Lysine metabolism in an organism or community that the file does not name
Subsystem of NT5038 (franciscozorrilla/melanie_screen_GEMs), a genome-scale metabolic model of an organism or community that the file does not name. It holds 8 reactions and 1 gene.
The model file names no subsystems; reactions are grouped by the subsystem or pathway that their identifiers have in BiGG, VMH, KEGG or MetaCyc, so a group may be only a fragment of its pathway.

1. D Lysine2 oxoglutarate aminotransferase (DLYSOXGAT)
   2-Oxoglutarate + D-Lysine <-> D-Glutamate + 6-Amino-2-oxohexanoate  (cytosol)

2. D Lysinepyruvate aminotransferase (DLYSPYRAT)
   Pyruvate + D-Lysine <-> D-Alanine + 6-Amino-2-oxohexanoate  (cytosol)

3. Lysine oxygenase (LYSMO), EC 1.13.12.2
   L-Lysine + O2 -> CO2 + H+ + H2O + 5-Aminopentanamide  (cytosol)

4. APENTAMAH, EC 3.5.1.30
   H2O + 5-Aminopentanamide -> 5-Aminopentanoate + Ammonia  (cytosol)

5. 5-aminopentanoate:2-oxoglutarate aminotransferase (APTNAT), EC 2.6.1.48
   2-Oxoglutarate + 5-Aminopentanoate <-> L-Glutamate + 5-Oxopentanoate  (cytosol)

6. Glutarate-semialdehyde:NAD+ oxidoreductase (OXPTNDH), EC 1.2.1.20
   H2O + NAD+ + 5-Oxopentanoate -> 2 H+ + NADH + Glutarate  (cytosol)
   Genes: NZ_LR793266_1_680

7. Glutaryl-CoA synthetase (GLCOAS), EC 6.2.1.6
   ATP + CoA + Glutarate -> ADP + Phosphate + Glutaryl-CoA  (cytosol)

8. Glutaryl-CoA dehydrogenase (citosol) (GLUTCOADHc), EC 1.3.99.7
   FAD + H+ + Glutaryl-CoA -> Crotonoyl-CoA + CO2 + FADH2  (cytosol)